Oxidative Phosphorylation (SMP0440939)

Organism: Escherichia coli IAI39
Category: Metabolite Pathway / Metabolic
Propagated by homology from SMP0000936

Summary:
The process of oxidative phosphorylation involves multiple interactions of ubiquinone with succinic acid, resulting in a fumaric acid and ubiquinol. Ubiquinone interacts with succinic acid through a succinate:quinone oxidoreductase resulting in a fumaric acid an ubiquinol. This enzyme has various cofactors, ferroheme b, 2FE-2S, FAD, and 3Fe-4S iron-sulfur cluster. Then 2 ubiquinol interact with oxygen and 4 hydrogen ion through a cytochrome bd-I terminal oxidase resulting in a 4 hydrogen ion transferred into the periplasmic space, 2 water returned into the cytoplasm and 2 ubiquinone, which stay in the inner membrane. The ubiquinone interacts with succinic acid through a succinate:quinone oxidoreductase resulting in a fumaric acid an ubiquinol. Then 2 ubiquinol interacts with oxygen and 4 hydrogen ion through a cytochrome bd-II terminal oxidase resulting in a 4 hydrogen ion transferred into the periplasmic space, 2 water returned into the cytoplasm and 2 ubiquinone, which stay in the inner membrane. The ubiquinone interacts with succinic acid through a succinate:quinone oxidoreductase resulting in a fumaric acid an ubiquinol. The 2 ubiquinol interact with oxygen and 8 hydrogen ion through a cytochrome bo terminal oxidase resulting in a 8 hydrogen ion transferred into the periplasmic space, 2 water returned into the cytoplasm and 2 ubiquinone, which stays in the inner membrane. The ubiquinone then interacts with 5 hydrogen ion through a NADH dependent ubiquinone oxidoreductase I resulting in NAD, hydrogen ion released into the periplasmic space and an ubiquinol. The ubiquinol is then processed reacting with oxygen, and 4 hydrogen through a ion cytochrome bd-I terminal oxidase resulting in 4 hydrogen ions released into the periplasmic space, 2 water molecules into the cytoplasm and 2 ubiquinones. The ubiquinone then interacts with 5 hydrogen ion through a NADH dependent ubiquinone oxidoreductase I resulting in NAD, hydrogen ion released into the periplasmic space and an ubiquinol. The 2 ubiquinol interact with oxygen and 8 hydrogen ion through a cytochrome bo terminal oxidase resulting in a 8 hydrogen ion transferred into the periplasmic space, 2 water returned into the cytoplasm and 2 ubiquinone, which stays in the inner membrane.

References:
PMID 6383359, PMID 8905232, PMID 9278503, PMID 2843510, PMID 16738553